Ubiquinone and other terpenoid-quinone biosynthesis in Eubacterium sp SB2
Subsystem of AGORA2 Eubacterium sp SB2, a genome-scale metabolic model of Eubacterium sp SB2, version 2.01. It holds 16 reactions.

- 2-Demethylmenaquinone 8 + S-Adenosyl-L-methionine => S-Adenosyl-L-homocysteine + H+ + Menaquinone 8 in the cytosol. S-adenosylmethione:2-demthylmenaquinone methyltransferase (menaquinone 8), no gene assigned.
- chorismate => 4-hydroxybenzoate + Pyruvate in the cytosol. Chorismate pyruvate lyase (EC 4.1.3.40), no gene assigned.
- 4-hydroxybenzoate + all-trans-Octaprenyl diphosphate => 3-Octaprenyl-4-hydroxybenzoate + Diphosphate in the cytosol. Hydroxybenzoate octaprenyltransferase (EC 2.5.1.39), no gene assigned.
- 3-Octaprenyl-4-hydroxybenzoate + H+ => 2-Octaprenylphenol + CO2 in the cytosol. Octaprenyl-hydroxybenzoate decarboxylase (EC 4.1.1.-), no gene assigned.
- 2-Octaprenylphenol + 2 ATP + 3 H2O + NAD+ => 2-Octaprenyl-6-hydroxyphenol + 2 ADP + 3 H+ + NADH + 2 phosphate in the cytosol. 2-Octaprenylphenol hydroxylase (anaerobic), no gene assigned.
- 2-Octaprenyl-6-hydroxyphenol + S-Adenosyl-L-methionine => 2-Octaprenyl-6-methoxyphenol + S-Adenosyl-L-homocysteine + H+ in the cytosol. 2-octaprenyl-6-hydroxyphenol methylase (EC 2.1.1.222, 2.1.1.64), no gene assigned.
- 2-Octaprenyl-6-methoxyphenol + 2 ATP + 3 H2O + NAD+ => 2-Octaprenyl-6-methoxy-1,4-benzoquinol + 2 ADP + 3 H+ + NADH + 2 phosphate in the cytosol. 2-octaprenyl-6-methoxyphenol hydroxylase (anaerobic) (EC 1.14.13.-), no gene assigned.
- 2-Octaprenyl-6-methoxy-1,4-benzoquinol + S-Adenosyl-L-methionine => 2-Octaprenyl-3-methyl-6-methoxy- 1,4-benzoquinol + S-Adenosyl-L-homocysteine + H+ in the cytosol. 2-Octaprenyl-6-methoxy-benzoquinol methylase (EC 2.1.1.201), no gene assigned.
- 2-Octaprenyl-3-methyl-6-methoxy- 1,4-benzoquinol + 2 ATP + 3 H2O + NAD+ => 2-Octaprenyl-3-methyl-5-hydroxy-6-methoxy-1,4-benzoquinol + 2 ADP + 3 H+ + NADH + 2 phosphate in the cytosol. 2-Octaprenyl-3-methyl-6-methoxy-1,4-benzoquinol hydroxylase (anaerobic) (EC 1.14.13.-), no gene assigned.
- 2-Octaprenyl-3-methyl-5-hydroxy-6-methoxy-1,4-benzoquinol + S-Adenosyl-L-methionine => S-Adenosyl-L-homocysteine + H+ + Ubiquinol-8 in the cytosol. 3-Dimethylubiquinonol 3-methyltransferase (EC 2.1.1.64), no gene assigned.
- 2-Oxoglutarate + H+ + Isochorismate <=> 2-Succinyl-6-hydroxy-2,4-cyclohexadiene-1-carboxylate + CO2 + Pyruvate in the cytosol. 2 succinyl 6 hydroxy 2 4 cyclohexadiene 1 carboxylate synthase (EC 4.2.99.20, 2.2.1.9), no gene assigned.
- 2-Succinyl-6-hydroxy-2,4-cyclohexadiene-1-carboxylate => H2O + o-Succinylbenzoate in the cytosol. O-succinylbenzoate-CoA synthase (EC 4.2.1.-), no gene assigned.
- ATP + CoA + o-Succinylbenzoate => AMP + Diphosphate + O-Succinylbenzoyl-CoA in the cytosol. o-succinylbenzoate-CoA ligase (EC 6.2.1.26), no gene assigned.
- O-Succinylbenzoyl-CoA => CoA + 1,4-Dihydroxy-2-naphthoate in the cytosol. naphthoate synthase (EC 4.1.3.36), no gene assigned.
- 1,4-Dihydroxy-2-naphthoate + H+ + all-trans-Octaprenyl diphosphate => 2-Demethylmenaquinol 8 + CO2 + Diphosphate in the cytosol. 1,4-dihydroxy-2-naphthoate octaprenyltransferase (EC 2.5.1.74), no gene assigned.
- chorismate <=> Isochorismate in the cytosol. isochorismate synthase (EC 5.4.99.6), no gene assigned.